# Cardiolipin Biosynthesis CL(16:1(9Z)/16:1(9Z)/16:1(9Z)/22:5(7Z,10Z,13Z,16Z,19Z)) (SMP0027531, PW028408)

Organism: Homo sapiens
Category: Metabolite Pathway / Metabolic

## Summary
Cardiolipin (CL) is an important component of the inner mitochondrial membrane where it constitutes about 20% of the total lipid composition. It is essential for the optimal function of numerous enzymes that are involved in mitochondrial energy metabolism. (Wikipedia) Cardiolipin biosynthesis occurs mainly in the mitochondria, but there also exists an alternative synthesis route for CDP-diacylglycerol that takes place in the endoplasmic reticulum. This second route may supplement this pathway. All membrane-localized enzymes are coloured dark green in the image. First, dihydroxyacetone phosphate (or glycerone phosphate) from glycolysis is used by the cytosolic enzyme glycerol-3-phosphate dehydrogenase [NAD(+)] to synthesize sn-glycerol 3-phosphate. Second, the mitochondrial outer membrane enzyme glycerol-3-phosphate acyltransferase esterifies an acyl-group to the sn-1 position of sn-glycerol 3-phosphate to form 1-acyl-sn-glycerol 3-phosphate (lysophosphatidic acid or LPA). Third, the enzyme 1-acyl-sn-glycerol-3-phosphate acyltransferase converts LPA into phosphatidic acid (PA or 1,2-diacyl-sn-glycerol 3-phosphate) by esterifying an acyl-group to the sn-2 position of the glycerol backbone. PA is then transferred to the inner mitochondrial membrane to continue cardiolipin synthesis. Fourth, magnesium-dependent phosphatidate cytidylyltransferase catalyzes the conversion of PA into CDP-diacylglycerol. Fifth, CDP-diacylglycerol--glycerol-3-phosphate 3-phosphatidyltransferase synthesizes phosphatidylglycerophosphate (PGP). Sixth, phosphatidylglycerophosphatase and protein-tyrosine phosphatase dephosphorylates PGP to form phosphatidylglycerol (PG). Last, cardiolipin synthase catalyzes the synthesis of cardiolipin by transferring a phosphatidyl group from a second CDP-diacylglycerol to PG. It requires a divalent metal cation cofactor.

## Reactions
1. NADH + Dihydroxyacetone phosphate + Hydrogen Ion => NAD + Glycerol 3-phosphate; enzyme: Glycerol-3-phosphate dehydrogenase [NAD(+)], cytoplasmic (GPD1)
2. Palmitoleyl-CoA + Glycerol 3-phosphate => Coenzyme A + LPA(16:1(9Z)/0:0); enzyme: Glycerol-3-phosphate acyltransferase 1, mitochondrial (GPAM)
3. LPA(16:1(9Z)/0:0) + Palmitoleyl-CoA => Coenzyme A + PA(16:1(9Z)/16:1(9Z)); enzyme: 1-acyl-sn-glycerol-3-phosphate acyltransferase epsilon (AGPAT5)
4. Cytidine triphosphate + PA(16:1(9Z)/16:1(9Z)) => CDP-DG(16:1(9Z)/16:1(9Z)) + Pyrophosphate; enzyme: Phosphatidate cytidylyltransferase 2 (CDS2); EC 2.7.7.41
5. CDP-DG(16:1(9Z)/16:1(9Z)) + Glycerol 3-phosphate => Cytidine monophosphate + PGP(16:1(9Z)/16:1(9Z)); enzyme: CDP-diacylglycerol--glycerol-3-phosphate 3-phosphatidyltransferase, mitochondrial (PGS1); EC 2.7.8.5
6. PGP(16:1(9Z)/16:1(9Z)) + Water => PG(16:1(9Z)/16:1(9Z)) + Phosphate; enzyme: Phosphatidylglycerophosphatase and protein-tyrosine phosphatase 1 (PTPMT1)
7. PG(16:1(9Z)/16:1(9Z)) + CDP-DG(16:1(9Z)/22:5(7Z,10Z,13Z,16Z,19Z)) => Cytidine monophosphate + CL(16:1(9Z)/16:1(9Z)/16:1(9Z)/22:5(7Z,10Z,13Z,16Z,19Z)); enzyme: Cardiolipin synthase (CRLS1)

## Linked pathways
Glycolysis via Dihydroxyacetone phosphate

## Proteins
Phosphatidate cytidylyltransferase 2 (CDS2, O95674); Cardiolipin synthase (CRLS1, Q9UJA2); CDP-diacylglycerol--glycerol-3-phosphate 3-phosphatidyltransferase, mitochondrial (PGS1, Q32NB8); Glycerol-3-phosphate acyltransferase 1, mitochondrial (GPAM, Q9HCL2); Glycerol-3-phosphate dehydrogenase [NAD(+)], cytoplasmic (GPD1, P21695); Phosphatidylglycerophosphatase and protein-tyrosine phosphatase 1 (PTPMT1, Q8WUK0); 1-acyl-sn-glycerol-3-phosphate acyltransferase epsilon (AGPAT5, Q9NUQ2)

## Metabolites
CDP-DG(16:1(9Z)/16:1(9Z)); CDP-DG(16:1(9Z)/22:5(7Z,10Z,13Z,16Z,19Z)); CL(16:1(9Z)/16:1(9Z)/16:1(9Z)/22:5(7Z,10Z,13Z,16Z,19Z)); Coenzyme A; Cytidine monophosphate; Cytidine triphosphate; Dihydroxyacetone phosphate; Glycerol 3-phosphate; Hydrogen Ion; LPA(16:1(9Z)/0:0); NAD; NADH; PA(16:1(9Z)/16:1(9Z)); PG(16:1(9Z)/16:1(9Z)); PGP(16:1(9Z)/16:1(9Z)); Palmitoleyl-CoA; Phosphate; Pyrophosphate; Water

## References
PMID 16678169, PMID 21173190, PMID 22409430, PMID 18238778, PMID 16460752, PMID 24549054, PMID 7772607, PMID 14702039, PMID 17974005